One subsystem of myb71 (jotech/gapseq), a genome-scale metabolic model of an organism or community that the file does not name: 15 reactions and 3 genes.

reaction | equation | compartment | EC | gene rule | PMID
ATP:2'-deoxy-5-hydroxymethylcytidine-5'-diphosphate phosphotransferase | ATP + 2'-Deoxy-5-hydroxymethylcytidine-5'-diphosphate <-> ADP + 2'-Deoxy-5-hydroxymethylcytidine-5'-triphosphate | cytosol | 2.7.4.6 | MYb71_1_760 | -
ATP:UDP phosphotransferase | ATP + UDP <-> ADP + UTP | cytosol | 2.7.4.6 | MYb71_1_760 | -
ATP:UMP phosphotransferase | H+ + ATP + UMP <-> ADP + UDP | cytosol | 2.7.4.22, 2.7.4.14 | MYb71_1_1486 or MYb71_1_26 | -
ATP:GDP phosphotransferase | ATP + GDP <-> ADP + GTP | cytosol | 2.7.4.6 | MYb71_1_760 | -
ATP:nucleoside-diphosphate phosphotransferase | ATP + NDP <-> ADP + NTP | cytosol | 2.7.4.6 | MYb71_1_760 | -
ATP:CMP phosphotransferase | H+ + ATP + CMP -> ADP + CDP | cytosol | 2.7.4.22, 2.7.4.14 | MYb71_1_1486 or MYb71_1_26 | -
ATP:CDP phosphotransferase | ATP + CDP <-> ADP + CTP | cytosol | 2.7.4.6 | MYb71_1_760 | -
ATP:IDP phosphotransferase | ATP + IDP <-> ADP + ITP | cytosol | 2.7.4.6 | MYb71_1_760 | -
ATP:dADP phosphotransferase | ATP + dADP <-> ADP + dATP | cytosol | 2.7.4.6 | MYb71_1_760 | -
ATP:dCMP phosphotransferase | H+ + ATP + dCMP <-> ADP + dCDP | cytosol | 2.7.4.22, 2.7.4.14 | MYb71_1_1486 or MYb71_1_26 | -
ATP:dCDP phosphotransferase | ATP + dCDP <-> ADP + dCTP | cytosol | 2.7.4.6 | MYb71_1_760 | -
ATP:dGDP phosphotransferase | ATP + dGDP <-> ADP + dGTP | cytosol | 2.7.4.6 | MYb71_1_760 | -
ATP:dTDP phosphotransferase | ATP + dTDP <-> ADP + TTP | cytosol | 2.7.4.6 | MYb71_1_760 | -
ATP:dUDP phosphotransferase | ATP + dUDP <-> ADP + dUTP | cytosol | 2.7.4.6 | MYb71_1_760 | -
ATP:dIDP phosphotransferase | ATP + dIDP <-> ADP + dITP | cytosol | 2.7.4.6 | MYb71_1_760 | -

Genes: MYb71_1_760, MYb71_1_1486, MYb71_1_26

Subsystem: CMP phosphorylation